Lactobacillus similis DSM 23365 = JCM 2765 (Tjmoutinho/Lactobacillus): Riboflavin metabolism
Organism: Secundilactobacillus similis DSM 23365 = JCM 2765
8 reactions and 6 genes.
The model file names no subsystems; reactions are grouped by the subsystem or pathway that their identifiers have in BiGG, VMH, KEGG or MetaCyc, so a group may be only a fragment of its pathway.

1. D-ribulose 5-phosphate formate-lyase (L-3,4-dihydroxybutan-2-one 4-phosphate-forming) (rxn05040_c), EC 4.1.99.12
   D-Ribulose5-phosphate => Formate + H+ + 3-4-dihydroxy-2-butanone4-phosphate  (cytosol)
   Genes: 1423804_._3_._peg_._1493 and 1423804_._3_._peg_._1493

2. 5-amino-6-(D-ribitylamino)uracil butanedionetransferase (rxn03080_c), EC 2.5.1.78
   4--1-D-Ribitylamino-5-aminouracil + 3-4-dihydroxy-2-butanone4-phosphate <=> 2 H2O + Phosphate + H+ + 6-7-Dimethyl-8--1-D-ribityllumazine  (cytosol)
   Genes: 1423804_._3_._peg_._1494

3. 6,7-Dimethyl-8-(1-D-ribityl)lumazine:6,7-dimethyl-8-(1-D-ribityl)lumazine 2,3-butanediyltransferase (rxn00048_c), EC 2.5.1.9
   H+ + 2 6-7-Dimethyl-8--1-D-ribityllumazine => Riboflavin + 4--1-D-Ribitylamino-5-aminouracil  (cytosol)
   Genes: 1423804_._3_._peg_._1492

4. ATP:riboflavin 5'-phosphotransferase (rxn00392_c), EC 2.7.1.26
   ATP + Riboflavin <=> ADP + FMN + H+  (cytosol)
   Genes: 1423804_._3_._peg_._805 and 1423804_._3_._peg_._805

5. ATP:FMN adenylyltransferase (rxn00122_c), EC 2.7.7.2
   ATP + FMN => PPi + FAD  (cytosol)
   Genes: 1423804_._3_._peg_._805 and 1423804_._3_._peg_._805

6. GTP 7,8-8,9-dihydrolase (diphosphate-forming) (rxn00300_c), EC 3.5.4.25
   3 H2O + GTP => PPi + Formate + 3 H+ + 2,5-Diamino-6-(5'-phosphoribosylamino)-4-pyrimidineone  (cytosol)
   Genes: 1423804_._3_._peg_._1493

7. 2,5-Diamino-6-hydroxy-4-(5-phosphoribosylamino)-pyrimidine 2-aminohydrolase (rxn02475_c), EC 3.5.4.26
   H2O + H+ + 2,5-Diamino-6-(5'-phosphoribosylamino)-4-pyrimidineone => NH3 + 5-Amino-6--5-phosphoribosylaminouracil  (cytosol)
   Genes: (1423804_._3_._peg_._1491 and 1423804_._3_._peg_._1491) or 1423804_._3_._peg_._114

8. 5-amino-6-(5-phosphoribitylamino)uracil:NADP+ 1'-oxidoreductase (rxn02474_c), EC 1.1.1.193
   NADP + 5-Amino-6--5-phosphoribitylaminouracil <=> NADPH + H+ + 5-Amino-6--5-phosphoribosylaminouracil  (cytosol)
   Genes: 1423804_._3_._peg_._1491 or 1423804_._3_._peg_._1491